# Biosynthesis of various plant secondary metabolites - Methanosarcina sp. Kolksee
KEGG pathway mek00999
Organism: Methanosarcina sp. Kolksee (Prokaryotes > Archaea > Methanobacteriota > Methanosarcina)
Genes are placed on KEGG's reference pathway by orthology. The organism may not use every step.
Class: Metabolism > Biosynthesis of other secondary metabolites

[Reactions]
* L-Methionine => S-Adenosyl-L-methionine. Orthophosphate + Diphosphate + S-Adenosyl-L-methionine <=> ATP + L-Methionine + H2O (R00177, EC 2.5.1.6). Catalysed by S-adenosylmethionine synthetase: MSKOL_0751, MSKOL_3292.
* 3-Dehydroshikimate => 3,5-Dehydroshikimate. 3-Dehydroshikimate + NADP+ <=> 3,5-Dehydroshikimate + NADPH + H+ (R12885, EC 1.1.1.25). Catalysed by shikimate dehydrogenase: MSKOL_3402.
